One subsystem of AGORA2 Escherichia coli E110019, a genome-scale metabolic model of Escherichia coli E110019, version 2.01: 23 reactions and 20 genes.

- S-Adenosyl-L-methionine + zymosterol ⇌ S-Adenosyl-L-homocysteine + Fecosterol + H+ in the cytosol. S-Adenosyl-L-methionine:zymosterol C-methyltransferase, encoded by ECE110019_RS24515 or WP_000816232.1.
- S-Adenosyl-L-methionine + Cycloartenol ⇌ 24-Methylenecycloartanol + S-Adenosyl-L-homocysteine + H+ in the cytosol. S-Adenosyl-L-methionine: Cycloartenol Methyltransferase, encoded by WP_000816232.1 or ECE110019_RS24515.
- Protein N6,N6-dimethyl-L-lysine + S-Adenosyl-L-methionine ⇌ Protein N6,N6,N6-trimethyl-L-lysine + S-Adenosyl-L-homocysteine in the cytosol. S-Adenosyl-L-methionine:cytochrome-c-L-lysine N6-methyltransferase, encoded by ECE110019_RS06910.
- S-Adenosyl-L-methionine + Calmodulin L-lysine ⇌ S-Adenosyl-L-homocysteine + Calmodulin N6-methyl-L-lysine + H+ in the cytosol. S-Adenosyl-L-methionine:calmodulin-L-lysine N6-methyltransferase, encoded by ECE110019_RS06910.
- 16-Methoxy-2,3-dihydro-3-hydroxytabersonine + S-Adenosyl-L-methionine ⇌ S-Adenosyl-L-homocysteine + Deacetoxyvindoline + H+ in the cytosol. S-adenosyl-L-methionine:16-methoxy-2,3-dihydro-3-hydroxytabersonine N-methyltransferase, encoded by ECE110019_RS03370 or WP_000805455.1.
- S-Adenosyl-L-methionine + Apigenin ⇌ Acacetin + S-Adenosyl-L-homocysteine + H+ in the cytosol. S-Adenosyl-L-methionine:5,7,4-trihydroxyflavone 4-O-methyltransferase, encoded by ECE110019_RS25640 or WP_000098911.1.
- Caffeoyl-CoA + Pelargonidin 3,5-di-beta-D-glucoside ⇌ CoA + H+ + Pelargonidin 3-glucoside 5-caffeoylglucoside in the cytosol. hydroxycinnamoyl-CoA:anthocyanidin 3,5-diglucoside 5-O-glucoside-6-O-hydroxycinnamoyltransferase, encoded by ECE110019_RS12380.
- Caffeoyl-CoA + Delphinidin 3,5-diglucoside ⇌ CoA + Delphinidin 3-glucoside 5-caffoyl-glucoside + H+ in the cytosol. hydroxycinnamoyl-CoA:anthocyanidin 3,5-diglucoside 5-O-glucoside-6-O-hydroxycinnamoyltransferase, encoded by ECE110019_RS12380.
- 4-coumaroyl-CoA(4-) + Pelargonidin 3,5-di-beta-D-glucoside ⇌ Pelargonidin 3-O-beta-D-glucoside 5-O-(6-coumaroyl-beta-D-glucoside) + CoA in the cytosol. hydroxycinnamoyl-CoA:anthocyanidin 3,5-diglucoside 5-O-glucoside-6-O-hydroxycinnamoyltransferase, encoded by ECE110019_RS12380.
- 4-coumaroyl-CoA(4-) + Delphinidin 3,5-diglucoside ⇌ Delphinidin 3-O-beta-D-glucoside 5-O-(6-coumaroyl-beta-D-glucoside) + CoA in the cytosol. hydroxycinnamoyl-CoA:anthocyanidin 3,5-diglucoside 5-O-glucoside-6-O-hydroxycinnamoyltransferase, encoded by ECE110019_RS12380.
- Caffeoyl-CoA + Cyanin ⇌ Cyanidin 3-glucoside 5-caffeoylglucoside + CoA + H+ in the cytosol. hydroxycinnamoyl-CoA:anthocyanidin 3,5-diglucoside 5-O-glucoside-6-O-hydroxycinnamoyltransferase, encoded by ECE110019_RS12380.
- 4-coumaroyl-CoA(4-) + Cyanin ⇌ Cyanidin 3-O-beta-D-glucoside 5-O-(6-coumaroyl-beta-D-glucoside) + CoA in the cytosol. hydroxycinnamoyl-CoA:anthocyanidin 3,5-diglucoside 5-O-glucoside-6-O-hydroxycinnamoyltransferase, encoded by ECE110019_RS12380.
- Kievitone hydrate ⇌ H2O + Kievitone in the cytosol. Kievitone-hydrate hydro-lyase, encoded by ECE110019_RS16290.
- 4-Methylumbelliferyl acetate + H2O ⇌ Acetate + H+ + Hymecromone in the cytosol. 4-Methylumbelliferyl-acetate acylhydrolase, encoded by ECE110019_RS04505 or WP_000801832.1.
- anthranilate + Malonyl-CoA ⇌ CoA + N-Malonylanthranilate in the cytosol. Malonyl-CoA:anthranilate N-malonyltransferase, encoded by ECE110019_RS03525 or WP_001186650.1.
- NAD+ + (R)-Mandelate ⇌ Benzoylformate + H+ + NADH in the cytosol. (R)-mandelate:NAD+ 2-oxidoreductase, encoded by WP_001289165.1 or ECE110019_RS10280 or WP_000799956.1.
- O2 + Quercetin ⇌ 2-Protocatechoylphloroglucinolcarboxylate + carbon monoxide in the cytosol. quercetin:oxygen 2,3-oxidoreductase (decyclizing), encoded by WP_000639801.1.
- H2O + NAD+ + (R)-(+)-Citronellal ⇌ Citronellate + 2 H+ + NADH in the cytosol. (R)-(+)-Citronellal:NAD+ Oxidoreductase, encoded by WP_001289165.1 or WP_000799956.1 or ECE110019_RS10280.
- H2O + NAD+ + (S)-3,7-Dimethyloct-6-enal ⇌ Citronellate + 2 H+ + NADH in the cytosol. (S)-(-)-Citronellal:NAD+ Oxidoreductase, encoded by ECE110019_RS10280 or WP_000799956.1 or WP_001289165.1.
- NADP+ + Thiomorpholine 3-carboxylate ⇌ 3,4-Dehydrothiomorpholine-3-carboxylate + H+ + NADPH in the cytosol. thiomorpholine-3-carboxylate:NADP+ 5,6-oxidoreductase, encoded by ECE110019_RS26145.
- NAD+ + Thiomorpholine 3-carboxylate ⇌ 3,4-Dehydrothiomorpholine-3-carboxylate + H+ + NADH in the cytosol. thiomorpholine-3-carboxylate:NAD+ 5,6-oxidoreductase, encoded by ECE110019_RS26145.
- Violaxanthin ⇌ Neoxanthin in the cytosol. violaxanthin-neoxanthin isomerase (epoxide-opening), encoded by ECE110019_RS14000 or ECE110019_RS20055.
- 9-cis-Neoxanthin ⇌ 9-cis-Violaxanthin in the cytosol. violaxanthin-neoxanthin isomerase (epoxide-opening), encoded by ECE110019_RS20055 or ECE110019_RS14000.

Subsystem: Flavonoid, isoflavonoid, and polyphenol metabolism